Mergem of CHOtestFastaAA_SEED_model translated to metanetx (mergem v1.1.0) (natJimenez/eukaryo_methods): Reactions with no subsystem (part 3 of 5)
Organism: an organism or community that the file does not name
855 reactions and 629 genes.

reaction | equation | compartment | EC | gene rule | PMID
S malate hydro lyase fumarate forming m0 | L Malate m0 <-> H2O_m0 + Fumarate_m0 | mitochondria_0 | - | EGW05762.1 | -
5 10 Methylenetetrahydrofolate 3 methyl 2 oxobutanoate hydroxymethyltransferase m0 | H2O_m0 + 3 Methyl 2 oxobutanoate m0 + 5 10 Methylenetetrahydrofolate m0 <-> Tetrahydrofolate_m0 + 2 Dehydropantoate m0 | mitochondria_0 | - | unknown gene | -
Tetrahydrofolate L glutamate gamma ligase ADP forming m0 | ATP_m0 + L Glutamate m0 + Tetrahydrofolate_m0 -> ADP_m0 + Phosphate_m0 + H plus m0 + THF L glutamate m0 | mitochondria_0 | - | EGW07677.1 or EGW12154.1 or EGV97883.1 | -
3 Demethylubiquinone 9 3 O methyltransferase m0 | S Adenosyl L methionine m0 + 3 demethylubiquinol 9 m0 <-> S Adenosyl homocysteine m0 + H plus m0 + ubiquinol9_m0 | mitochondria_0 | - | unknown gene | -
3 nonaprenyl 4 5 dihydroxybenzoate methyltransferase m0 | S Adenosyl L methionine m0 + 3 4 dihydroxy 5 all trans nonaprenylbenzoate m0 <-> S Adenosyl homocysteine m0 + H plus m0 + 3 3 7 11 15 19 23 nonamethyltetracosa 2 6 10 14 18 22 hexaenyl 4 hydroxy 5 methoxy benzoic acid m0 | mitochondria_0 | - | unknown gene | -
RXN 9284c m0 | H plus m0 + 3 3 7 11 15 19 23 nonamethyltetracosa 2 6 10 14 18 22 hexaenyl 4 hydroxy 5 methoxy benzoic acid m0 -> CO2_m0 + 2 methoxy 6 all trans nonaprenylphenol m0 | mitochondria_0 | - | unknown gene | -
2 keto isovalerate dehydrogenase lipoamide m0 | CO2_m0 + BCAA dehydrogenase 2MP DH lipoyl m0 -> H plus m0 + 3 Methyl 2 oxobutanoate m0 + BCAA dehydrogenase lipoyl m0 | mitochondria_0 | - | EGV98726.1 or EGV95045.1 | -
ferredoxin dependent glutamate synthase m0 | 2 L Glutamate m0 + 2 Oxidized ferredoxins m0 <-> 2 Oxoglutarate m0 + L Glutamine m0 + 2 H plus m0 + 2 Reduced ferredoxins m0 | mitochondria_0 | - | unknown gene | -
RXN 6884c m0 | O2_m0 + 4 H plus m0 + Reduced Ferroproteins m0 -> 2 H2O_m0 + Oxidized Ferroproteins m0 | mitochondria_0 | - | EGW04370.1 or EGV94813.1 or EGW10619.1 | -
5 Phosphoribosylformylglycinamide L glutamine amido ligase ADP forming m0 | H2O_m0 + ATP_m0 + L Glutamine m0 + N Formyl GAR m0 -> ADP_m0 + Phosphate_m0 + L Glutamate m0 + H plus m0 + 5 Phosphoribosylformylglycinamidine m0 | mitochondria_0 | - | EGV96195.1 or EGV93868.1 or EGW00381.1 or EGW06049.1 or EGV93868.1 or EGV96195.1 or EGW00381.1 or EGW06049.1 | -
RXN 9241c m0 | O2_m0 + 2 H plus m0 + 2 methoxy 6 all trans nonaprenylphenol m0 -> H2O_m0 + 2 methoxy 6 all trans nonaprenyl 2 methoxy 1 4 benzoquinol m0 | mitochondria_0 | - | unknown gene | -
sucrose alpha glucohydrolase m0 | H2O_m0 + Sucrose_m0 -> alpha D Glucose m0 + beta D Fructose m0 | mitochondria_0 | - | EGW08529.1 or EGW11071.1 or EGW12914.1 or EGV93538.1 or EGW01344.1 | -
ATP D fructose 6 phosphotransferase m0 | ATP_m0 + beta D Fructose m0 -> ADP_m0 + H plus m0 + beta D Fructose 6 phosphate m0 | mitochondria_0 | - | EGV99868.1 or EGV96489.1 or EGV93783.1 or EGW05134.1 or EGW02420.1 or EGV93784.1 or EGW00319.1 | -
RXN 9278c m0 | NADPH_m0 + O2_m0 + H plus m0 + Nonaprenyl 4 hydroxybenzoate m0 -> H2O_m0 + NADP_m0 + 3 4 dihydroxy 5 all trans nonaprenylbenzoate m0 | mitochondria_0 | - | EGW06238.1 | -
isocitrate hydro lyase cis aconitate forming m0 | D threo Isocitric acid m0 <-> H2O_m0 + cis Aconitate m0 | mitochondria_0 | - | EGW09817.1 or EGV97063.1 or EGW10392.1 or EGW00397.1 | -
6 phospho D gluconate NADP plus 2 oxidoreductase decarboxylating m0 | NADP_m0 + 6 Phospho D gluconate m0 -> NADPH_m0 + CO2_m0 + D Ribulose5 phosphate m0 | mitochondria_0 | - | EGW08401.1 | -
alpha ketoglutarate dehydrogenase m0 | CO2_m0 + Oxo glutarate dehydro suc DH lipoyl m0 -> 2 Oxoglutarate m0 + 2 H plus m0 + Oxo glutarate dehydrogenase lipoyl m0 | mitochondria_0 | - | EGV94095.1 or EGW05544.1 or EGV95489.1 or EGW08634.1 or EGV95425.1 | -
RXN 6883caraexpCPD 9956 m0 | Ubiquinol 8 m0 + Oxidized Ferroproteins m0 <-> 2 H plus m0 + Ubiquinone 8 m0 + Reduced Ferroproteins m0 | mitochondria_0 | - | EGW04370.1 or EGV94813.1 or EGW10619.1 | -
L Phenylalanine 2 oxoglutarate aminotransferase m0 | 2 Oxoglutarate m0 + L Phenylalanine m0 <-> L Glutamate m0 + Phenylpyruvate_m0 | mitochondria_0 | - | EGV92387.1 or EGW01755.1 or EGW12191.1 or EGW09123.1 or EGV99305.1 or EGW02459.1 | -
L tyrosine 2 oxoglutarate aminotransferase m0 | 2 Oxoglutarate m0 + L Tyrosine m0 <-> L Glutamate m0 + p hydroxyphenylpyruvate m0 | mitochondria_0 | - | EGW09123.1 or EGV99305.1 or EGW02459.1 or EGV92387.1 or EGW01755.1 or EGW12191.1 | -
Isoleucine transaminase m0 | 2 Oxoglutarate m0 + L Isoleucine m0 <-> L Glutamate m0 + 3MOP_m0 | mitochondria_0 | - | EGV92280.1 or EGW06687.1 | -
branched chain amino acid transaminase m0 | 2 Oxoglutarate m0 + L Leucine m0 <-> L Glutamate m0 + 4MOP_m0 | mitochondria_0 | - | EGV92280.1 or EGW06687.1 | -
Valine transaminase m0 | 2 Oxoglutarate m0 + L Valine m0 <-> L Glutamate m0 + 3 Methyl 2 oxobutanoate m0 | mitochondria_0 | - | EGW06687.1 or EGV92280.1 | -
7 8 dihydrofolate synthetase m0 | ATP_m0 + L Glutamate m0 + Dihydropteroate_m0 -> ADP_m0 + Phosphate_m0 + H plus m0 + Dihydrofolate_m0 | mitochondria_0 | - | unknown gene | -
NADPH thioredoxin reductase m0 | NADPH_m0 + Ox Thioredoxin m0 -> NADP_m0 + H plus m0 + Red Thioredoxin m0 | mitochondria_0 | - | EGV98225.1 | -
Isocitrate NADP plus oxidoreductase decarboxylating m0 | NADP_m0 + D threo Isocitric acid m0 -> NADPH_m0 + CO2_m0 + 2 Oxoglutarate m0 | mitochondria_0 | - | EGW14091.1 or EGV91281.1 or EGW05396.1 or EGV94714.1 or EGW13536.1 | -
ATP alpha D glucose 6 phosphotransferase m0 | ATP_m0 + alpha D Glucose m0 -> ADP_m0 + H plus m0 + alpha D Glucose 6 phosphate m0 | mitochondria_0 | - | EGW00319.1 or EGW05134.1 or EGV93784.1 or EGW02420.1 or EGV93783.1 or EGV96489.1 or EGV99868.1 | -
RXN 9242c m0 | S Adenosyl L methionine m0 + 2 methoxy 6 all trans nonaprenyl 2 methoxy 1 4 benzoquinol m0 -> S Adenosyl homocysteine m0 + H plus m0 + 2 nonaprenyl 3 methyl 6 methoxy 1 4 benzoquinol m0 | mitochondria_0 | - | EGW10589.1 | -
glycine synthase m0 | NAD_m0 + Glycine_m0 + Tetrahydrofolate_m0 -> NADH_m0 + CO2_m0 + NH3_m0 + 5 10 Methylenetetrahydrofolate m0 | mitochondria_0 | - | EGW08938.1 or EGV94182.1 or EGV94734.1 or EGV93120.1 or EGW01430.1 or EGV97323.1 or EGV94031.1 or EGW13186.1 or EGV93568.1 | -
IscS_m0 | L Cysteine m0 + L Cysteine Desulfurases m0 <-> L Alanine m0 + Persulfurated L cysteine desulfurases m0 | mitochondria_0 | - | EGW02782.1 or EGW14501.1 | -
dihydrolipoyl transacylase m0 | CoA_m0 + BCAA dehydrogenase 2MP DH lipoyl m0 -> Isobutyryl CoA m0 + BCAA dehydrogenase DH lipoyl m0 | mitochondria_0 | - | EGW00462.1 or EGW05081.1 or EGV99118.1 or EGW00464.1 or EGW00463.1 | -
dihydrolipoyl acetyltransferase m0 | CoA_m0 + Pyruvate dehydrogenase acetylDHlipoyl m0 -> Acetyl CoA m0 + Pyruvate dehydrogenase dihydrolipoate m0 | mitochondria_0 | - | EGV95072.1 or EGW03269.1 or EGV94208.1 or EGW01466.1 or EGW03817.1 | -
dihydrolipoyllysine residue succinyltransferase m0 | CoA_m0 + Oxo glutarate dehydro suc DH lipoyl m0 -> H plus m0 + Succinyl CoA m0 + Oxo glutarate dehydrogenase DH lipoyl m0 | mitochondria_0 | - | EGW02787.1 or EGW03281.1 | -
2 alpha hydroxyethyl TPP dihydrolipoyllysine residue acetyltransferase lipoyllysine acetyltransferase m0 | 2 Hydroxyethyl ThPP m0 + Pyruvate dehydrogenase lipoate m0 -> TPP_m0 + Pyruvate dehydrogenase acetylDHlipoyl m0 | mitochondria_0 | - | EGV98459.1 or EGW13065.1 or EGV92982.1 | -
S malate NAD plus oxidoreductase decarboxylating m0 | NAD_m0 + L Malate m0 -> NADH_m0 + CO2_m0 + Pyruvate_m0 | mitochondria_0 | - | EGW10353.1 or EGV92859.1 or EGV99152.1 or EGW09972.1 or EGW06134.1 | -
Formate NAD plus oxidoreductase m0 | NAD_m0 + Formate_m0 -> NADH_m0 + CO2_m0 | mitochondria_0 | - | unknown gene | -
RXN 3341c m0 | NAD_m0 + 6 Phospho D gluconate m0 -> NADH_m0 + CO2_m0 + D Ribulose5 phosphate m0 | mitochondria_0 | - | EGW08401.1 | -
Isocitrate NAD plus oxidoreductase decarboxylating m0 | NAD_m0 + D threo Isocitric acid m0 -> NADH_m0 + CO2_m0 + 2 Oxoglutarate m0 | mitochondria_0 | - | EGV92096.1 or EGW14347.1 or EGW03747.1 or EGV92442.1 | -
ATP UDP phosphotransferase n0 | ATP_n0 + UDP_n0 <-> ADP_n0 + UTP_n0 | nucleus_0 | - | EGW04425.1 or EGW04365.1 or EGW14952.1 or EGW08268.1 or EGW08267.1 | -
ATP AMP phosphotransferase n0 | ATP_n0 + AMP_n0 + H plus n0 <-> 2 ADP_n0 | nucleus_0 | - | EGV91408.1 or EGW07663.1 | -
ATP GDP phosphotransferase n0 | ATP_n0 + GDP_n0 <-> ADP_n0 + GTP_n0 | nucleus_0 | - | EGW08267.1 or EGW14952.1 or EGW08268.1 or EGW04425.1 or EGW04365.1 | -
ATP CDP phosphotransferase n0 | ATP_n0 + CDP_n0 <-> ADP_n0 + CTP_n0 | nucleus_0 | - | EGW04425.1 or EGW04365.1 or EGW08268.1 or EGW14952.1 or EGW08267.1 | -
ATP dADP phosphotransferase n0 | ATP_n0 + dADP_n0 <-> ADP_n0 + dATP_n0 | nucleus_0 | - | EGW04425.1 or EGW04365.1 or EGW08267.1 or EGW08268.1 or EGW14952.1 | -
ATP dGDP phosphotransferase n0 | ATP_n0 + dGDP_n0 <-> ADP_n0 + dGTP_n0 | nucleus_0 | - | EGW04365.1 or EGW04425.1 or EGW08267.1 or EGW08268.1 or EGW14952.1 | -
ATP dTDP phosphotransferase n0 | ATP_n0 + dTDP_n0 <-> ADP_n0 + TTP_n0 | nucleus_0 | - | EGW08267.1 or EGW14952.1 or EGW08268.1 or EGW04365.1 or EGW04425.1 | -
ATP dCDP phosphotransferase n0 | ATP_n0 + dCDP_n0 <-> ADP_n0 + dCTP_n0 | nucleus_0 | - | EGW08267.1 or EGW14952.1 or EGW08268.1 or EGW04365.1 or EGW04425.1 | -
ATP dUDP phosphotransferase n0 | ATP_n0 + dUDP_n0 <-> ADP_n0 + dUTP_n0 | nucleus_0 | - | EGW08268.1 or EGW14952.1 or EGW08267.1 or EGW04365.1 or EGW04425.1 | -
UTP phosphohydrolase g0 | H2O_g0 + UTP_g0 -> Phosphate_g0 + UDP_g0 + H plus g0 | Golgi_0 | - | EGW01649.1 | -
UDP phosphohydrolase g0 | H2O_g0 + UDP_g0 -> Phosphate_g0 + 2 H plus g0 + UMP_g0 | Golgi_0 | - | EGW01649.1 | -
FAD nucleotidohydrolase | H2O + FAD -> AMP + FMN + 2 H plus | cytosol_0 | - | EGV94891.1 | -
ATP FMN adenylyltransferase | ATP + FMN <-> PPi + FAD | cytosol_0 | - | EGV98100.1 | -
riboflavin 5 phosphate phosphohydrolase acid optimum | H2O + FMN <-> Phosphate + Riboflavin | cytosol_0 | - | unknown gene | -
ATP riboflavin 5 phosphotransferase | ATP + Riboflavin -> ADP + FMN + H plus | cytosol_0 | - | EGW02141.1 | -
ATP GDP phosphotransferase | ATP + GDP <-> ADP + GTP | cytosol_0 | - | EGW04425.1 or EGW04365.1 or EGW08267.1 or EGW14952.1 or EGW08268.1 | -
ATP oxaloacetate carboxy lyase transphosphorylatingphosphoenolpyruvate forming n0 | ATP_n0 + Oxaloacetate_n0 -> ADP_n0 + CO2_n0 + Phosphoenolpyruvate_n0 | nucleus_0 | - | unknown gene | -
2 phospho D glycerate hydro lyase phosphoenolpyruvate forming n0 | 2 Phospho D glycerate n0 <-> H2O_n0 + Phosphoenolpyruvate_n0 | nucleus_0 | - | EGW13632.1 or EGW01873.1 or EGW01710.1 or EGW07996.1 or EGV99551.1 or EGV99738.1 or EGV93023.1 or EGV92969.1 or EGW13633.1 or EGV93943.1 or EGW05056.1 or EGW13634.1 or EGV99550.1 or EGV96449.1 or EGV98548.1 or EGV98154.1 | -
ATP L methionine S adenosyltransferase n0 | H2O_n0 + ATP_n0 + L Methionine n0 -> Phosphate_n0 + PPi_n0 + S Adenosyl L methionine n0 + H plus n0 | nucleus_0 | - | EGV95145.1 or EGW05046.1 or EGV93195.1 | -
D glyceraldehyde 3 phosphate NAD plus oxidoreductase phosphorylating n0 | NAD_n0 + Phosphate_n0 + Glyceraldehyde3 phosphate n0 <-> NADH_n0 + H plus n0 + 1 3 Bisphospho D glycerate n0 | nucleus_0 | - | EGW10208.1 or EGV98381.1 or EGW03565.1 or EGW00730.1 or EGW00720.1 or EGV95973.1 or EGW09770.1 or EGW07737.1 or EGW10266.1 or EGW01815.1 or EGV97570.1 or EGW01418.1 or EGV96717.1 or EGV98524.1 or EGV91700.1 or EGW04147.1 or EGW10087.1 or EGW08544.1 or EGV93659.1 or EGV99678.1 or EGV94523.1 or EGV93643.1 or EGW12479.1 or EGW01565.1 or EGV93852.1 or EGV91895.1 or EGW03897.1 or EGV93528.1 or EGV96995.1 or EGW13284.1 or EGV91701.1 or EGV98217.1 or EGV94689.1 or EGV98216.1 or EGV98379.1 or EGW07721.1 or EGV93527.1 or EGV91707.1 or EGW07180.1 or EGW03709.1 or EGW00159.1 or EGW13355.1 or EGV91706.1 or EGW09675.1 or EGV96792.1 or EGW13804.1 or EGV95241.1 or EGW06135.1 or EGW08845.1 or EGW00311.1 or EGV94522.1 | -
RXN0 1132c n0 | NAD_n0 + Pyruvate dehydrogenase dihydrolipoate n0 <-> NADH_n0 + H plus n0 + Pyruvate dehydrogenase lipoate n0 | nucleus_0 | - | EGW05945.1 or EGV98655.1 | -
Malonyl CoA 4 Coumaroyl CoA malonyltransferasecyclizing n0 | 3 H plus n0 + 3 Malonyl CoA n0 + 4 Coumaroyl CoA n0 -> 4 CoA_n0 + 3 CO2_n0 + Isosalipurpol_n0 | nucleus_0 | - | EGW12802.1 or EGW10119.1 | -
2 Phosphoglycolate phosphohydrolase n0 | H2O_n0 + 2 Phosphoglycolate n0 <-> Phosphate_n0 + Glycolate_n0 | nucleus_0 | - | unknown gene | -
sucrose alpha glucohydrolase n0 | H2O_n0 + Sucrose_n0 -> alpha D Glucose n0 + beta D Fructose n0 | nucleus_0 | - | EGV93538.1 or EGW01344.1 or EGW08529.1 or EGW11071.1 or EGW12914.1 | -
GTP 7 8 8 9 dihydrolase | H2O + GTP -> Formate + H plus + 7 8 Dihydroneopterin 3 triphosphate | cytosol_0 | - | unknown gene | -
R04638 | H2O + 7 8 Dihydroneopterin 3 triphosphate -> PPi + 2 H plus + Dihydroneopterin phosphate | cytosol_0 | - | EGV97134.1 | -
R04621 | Phosphate + Dihydroneopterin <-> H2O + Dihydroneopterin phosphate | cytosol_0 | - | unknown gene | -
Formate NAD plus oxidoreductase | NAD + Formate -> NADH + CO2 | cytosol_0 | - | unknown gene | -
ATP L aspartate 4 phosphotransferase d0 | ATP_d0 + L Aspartate d0 <-> ADP_d0 + 4 Phospho L aspartate d0 | stroma_0 | - | EGV93602.1 or EGV99250.1 or EGW13289.1 or EGW10401.1 | -
L Aspartate 4 semialdehyde NADP plus oxidoreductase phosphorylating d0 | NADP_d0 + Phosphate_d0 + L Aspartate4 semialdehyde d0 <-> NADPH_d0 + H plus d0 + 4 Phospho L aspartate d0 | stroma_0 | - | unknown gene | -
diphosphate phosphohydrolase d0 | H2O_d0 + PPi_d0 <-> 2 Phosphate_d0 + H plus d0 | stroma_0 | - | EGV93776.1 | -
pyruvate thiamin diphosphate acetaldehydetransferase decarboxylating d0 | Pyruvate_d0 + TPP_d0 + H plus d0 -> CO2_d0 + 2 Hydroxyethyl ThPP d0 | stroma_0 | - | EGV98459.1 or EGW13065.1 or EGV92982.1 | -
3 phospho D glycerate carboxy lyase dimerizing D ribulose 1 5 bisphosphate forming d0 | H2O_d0 + CO2_d0 + D Ribulose 1 5 bisphosphate d0 -> 2 H plus d0 + 2 3 Phosphoglycerate d0 | stroma_0 | - | unknown gene | -
6 7 Dimethyl 8 1 D ribityllumazine 6 7 dimethyl 8 1 D ribityllumazine 2 3 butanediyltransferase d0 | H plus d0 + 2 6 7 Dimethyl 8 1 D ribityllumazine d0 -> Riboflavin_d0 + 4 1 D Ribitylamino 5 aminouracil d0 | stroma_0 | - | unknown gene | -
riboflavin 5 phosphate phosphohydrolase acid optimum d0 | H2O_d0 + FMN_d0 <-> Phosphate_d0 + Riboflavin_d0 | stroma_0 | - | unknown gene | -
ATP riboflavin 5 phosphotransferase d0 | ATP_d0 + Riboflavin_d0 -> ADP_d0 + FMN_d0 + H plus d0 | stroma_0 | - | EGW02141.1 | -
ATP FMN adenylyltransferase d0 | ATP_d0 + FMN_d0 <-> PPi_d0 + FAD_d0 | stroma_0 | - | unknown gene | -
FAD nucleotidohydrolase d0 | H2O_d0 + FAD_d0 -> AMP_d0 + FMN_d0 + 2 H plus d0 | stroma_0 | - | EGV94891.1 | -
L glutamate NAD plus oxidoreductase transaminating d0 | NAD_d0 + 2 L Glutamate d0 <-> NADH_d0 + 2 Oxoglutarate d0 + L Glutamine d0 + H plus d0 | stroma_0 | - | unknown gene | -
S malate NAD plus oxidoreductase d0 | NAD_d0 + L Malate d0 <-> NADH_d0 + Oxaloacetate_d0 + H plus d0 | stroma_0 | - | EGW00358.1 or EGV91660.1 or EGV97154.1 or EGW04520.1 or EGW01835.1 | -
sn Glycerol 3 phosphate NAD plus 2 oxidoreductase d0 | NAD_d0 + Glycerol 3 phosphate d0 <-> NADH_d0 + H plus d0 + Glycerone phosphate d0 | stroma_0 | - | EGW01360.1 or EGW01039.1 or EGV99878.1 or EGV93605.1 or EGV94459.1 | -
D glyceraldehyde 3 phosphate NAD plus oxidoreductase phosphorylating d0 | NAD_d0 + Phosphate_d0 + Glyceraldehyde3 phosphate d0 <-> NADH_d0 + H plus d0 + 1 3 Bisphospho D glycerate d0 | stroma_0 | - | EGW10087.1 or EGW04147.1 or EGV99678.1 or EGW08544.1 or EGV93659.1 or EGV91895.1 or EGW03897.1 or EGV93528.1 or EGV93852.1 or EGW01565.1 or EGW12479.1 or EGV94523.1 or EGV93643.1 or EGV91701.1 or EGW13284.1 or EGV98217.1 or EGV96995.1 or EGW07721.1 or EGV98379.1 or EGV98216.1 or EGV94689.1 or EGW07180.1 or EGW03709.1 or EGV91707.1 or EGV93527.1 or EGV95241.1 or EGW13804.1 or EGW06135.1 or EGV96792.1 or EGW09675.1 or EGW13355.1 or EGW00159.1 or EGV91706.1 or EGW00311.1 or EGV94522.1 or EGW08845.1 or EGV98381.1 or EGW10208.1 or EGW03565.1 or EGW09770.1 or EGV95973.1 or EGW00730.1 or EGW00720.1 or EGW07737.1 or EGW10266.1 or EGW01815.1 or EGV91700.1 or EGV96717.1 or EGW01418.1 or EGV98524.1 or EGV97570.1 | -
L histidinal NAD plus oxidoreductase d0 | H2O_d0 + NAD_d0 + L Histidinal d0 <-> NADH_d0 + 2 H plus d0 + L Histidine d0 | stroma_0 | - | EGW09718.1 | -
L Proline NAD plus 5 oxidoreductase d0 | NAD_d0 + L Proline d0 <-> NADH_d0 + 2 H plus d0 + 1 Pyrroline 5 carboxylate d0 | stroma_0 | - | EGW14516.1 or EGW11172.1 | -
D Glycerate NAD plus 2 oxidoreductase d0 | NAD_d0 + Glycerate_d0 <-> NADH_d0 + H plus d0 + Hydroxypyruvate_d0 | stroma_0 | - | unknown gene | -
3 Phospho D glycerate NAD plus 2 oxidoreductase d0 | NAD_d0 + 3 Phosphoglycerate d0 <-> NADH_d0 + H plus d0 + 3 Phosphonooxypyruvate d0 | stroma_0 | - | EGV94263.1 or EGW01112.1 or EGW08058.1 or EGV92645.1 or EGV94259.1 | -
L Homoserine NAD plus oxidoreductase d0 | NAD_d0 + L Homoserine d0 <-> NADH_d0 + H plus d0 + L Aspartate4 semialdehyde d0 | stroma_0 | - | EGV99250.1 or EGW10401.1 or EGW13289.1 or EGV93602.1 or EGW13289.1 or EGV99250.1 or EGV93602.1 | -
L Histidinol NAD plus oxidoreductase d0 | NAD_d0 + L Histidinol d0 <-> NADH_d0 + H plus d0 + L Histidinal d0 | stroma_0 | - | EGW09718.1 | -
2 3 4 5 Tetrahydrodipicolinate NAD plus oxidoreductase d0 | NAD_d0 + tetrahydrodipicolinate_d0 <-> NADH_d0 + H plus d0 + Dihydrodipicolinate_d0 | stroma_0 | - | unknown gene | -
3 Isopropylmalate NAD plus oxidoreductase d0 | NAD_d0 + 3 Isopropylmalate d0 <-> NADH_d0 + H plus d0 + 2 isopropyl 3 oxosuccinate d0 | stroma_0 | - | unknown gene | -
Dodecanoyl acyl carrier protein malonyl CoA C acyltransferasedecarboxylating oxoacyl and enoyl reducing d0 | NADH_d0 + 2 H plus d0 + 2E Dodecenoyl acp d0 -> NAD_d0 + Dodecanoyl ACP d0 | stroma_0 | - | unknown gene | -
dodecanoyl acyl carrier protein malonyl acyl carrier protein C acyltransferase decarboxylating d0 | Dodecanoyl ACP d0 + Malonyl acyl carrierprotein d0 -> CO2_d0 + 3 oxotetradecanoyl acp d0 + ACP_d0 | stroma_0 | - | unknown gene | -
carbonate hydro lyase carbon dioxide forming d0 | H plus d0 + H2CO3_d0 <-> H2O_d0 + CO2_d0 | stroma_0 | - | unknown gene | -
NAD plus phosphohydrolase d0 | H2O_d0 + NAD_d0 -> AMP_d0 + 2 H plus d0 + Nicotinamide ribonucleotide d0 | stroma_0 | - | unknown gene | -
glutathione NADP plus oxidoreductase d0 | NADP_d0 + 2 GSH_d0 <-> NADPH_d0 + H plus d0 + Oxidized glutathione d0 | stroma_0 | - | EGV97593.1 or EGW09691.1 or EGV98435.1 or EGW00151.1 or EGV97695.1 | -
ATP AMP phosphotransferase d0 | ATP_d0 + AMP_d0 + H plus d0 <-> 2 ADP_d0 | stroma_0 | - | EGV91408.1 or EGW07663.1 | -
ATP UDP phosphotransferase d0 | ATP_d0 + UDP_d0 <-> ADP_d0 + UTP_d0 | stroma_0 | - | EGW04425.1 or EGW04365.1 or EGW08267.1 or EGW08268.1 or EGW14952.1 | -
ATP pyruvate 2 O phosphotransferase d0 | ATP_d0 + Pyruvate_d0 <-> ADP_d0 + Phosphoenolpyruvate_d0 + H plus d0 | stroma_0 | - | EGW04525.1 or EGW04402.1 or EGV98077.1 or EGW09814.1 or EGW04207.1 | -
meso 2 6 diaminoheptanedioate carboxy lyase L lysine forming d0 | H plus d0 + meso 2 6 Diaminopimelate d0 -> CO2_d0 + L Lysine d0 | stroma_0 | - | EGW06840.1 | -
1 5 phospho D ribosyl 5 amino 4 imidazolecarboxylate carboxy lyase d0 | H plus d0 + 5 Phosphoribosyl 4 carboxy 5 aminoimidazole d0 <-> CO2_d0 + AIR_d0 | stroma_0 | - | unknown gene | -
2 keto isovalerate dehydrogenase lipoamide d0 | CO2_d0 + BCAA dehydrogenase 2MP DH lipoyl d0 -> H plus d0 + 3 Methyl 2 oxobutanoate d0 + BCAA dehydrogenase lipoyl d0 | stroma_0 | - | EGV98726.1 | -
Acetyl CoA carbon dioxide ligase ADP forming d0 | ATP_d0 + Acetyl CoA d0 + H2CO3_d0 <-> ADP_d0 + Phosphate_d0 + H plus d0 + Malonyl CoA d0 | stroma_0 | - | EGV94920.1 or EGW10621.1 or EGV97372.1 or EGW00832.1 or EGW00832.1 or EGV97372.1 or EGW10621.1 or EGV94920.1 or EGW07889.1 or EGV97372.1 or EGW00832.1 or EGV94920.1 or EGW10621.1 | -
Malonyl CoA acyl carrier protein S malonyltransferase d0 | H plus d0 + Malonyl CoA d0 + ACP_d0 <-> CoA_d0 + Malonyl acyl carrierprotein d0 | stroma_0 | - | EGW03320.1 | -
Acetate CoA ligase AMP forming d0 | ATP_d0 + CoA_d0 + Acetate_d0 -> PPi_d0 + AMP_d0 + Acetyl CoA d0 + H plus d0 | stroma_0 | - | EGW03218.1 or EGW13012.1 or EGW06876.1 or EGW13009.1 or EGW02764.1 | -
acetyl CoA L glutamate N acetyltransferase d0 | Acetyl CoA d0 + L Glutamate d0 -> CoA_d0 + H plus d0 + N Acetyl L glutamate d0 | stroma_0 | - | unknown gene | -
5 6 Dihydrouracil NADP plus oxidoreductase d0 | NADP_d0 + Hydrouracil_d0 <-> NADPH_d0 + H plus d0 + Uracil_d0 | stroma_0 | - | unknown gene | -
UMP diphosphate phospho alpha D ribosyltransferase d0 | Uracil_d0 + PRPP_d0 -> PPi_d0 + H plus d0 + UMP_d0 | stroma_0 | - | unknown gene | -
CTP 2 C Methyl D erythritol 4 phosphate cytidylyltransferase d0 | CTP_d0 + 2 C methyl D erythritol4 phosphate d0 <-> PPi_d0 + 4 cytidine5 diphospho 2 C methyl D erythritol d0 | stroma_0 | - | unknown gene | -
diphosphate beta D fructose 6 phosphate 1 phosphotransferase d0 | PPi_d0 + beta D Fructose 6 phosphate d0 <-> Phosphate_d0 + H plus d0 + beta D Fructose 1 6 bisphosphate d0 | stroma_0 | - | unknown gene | -
beta D fructose 1 6 bisphosphate D glyceraldehyde 3 phosphate lyase glycerone phosphate forming d0 | beta D Fructose 1 6 bisphosphate d0 <-> Glycerone phosphate d0 + Glyceraldehyde3 phosphate d0 | stroma_0 | - | EGV99428.1 or EGV99736.1 or EGW15230.1 or EGW01597.1 or EGW11725.1 or EGW09867.1 | -
D glyceraldehyde 3 phosphate aldose ketose isomerase d0 | Glyceraldehyde3 phosphate d0 <-> Glycerone phosphate d0 | stroma_0 | - | EGW04354.1 or EGV93529.1 or EGW05575.1 or EGW00068.1 | -
Sedoheptulose 1 7 bisphosphate D glyceraldehyde 3 phosphate lyase d0 | Sedoheptulose 1 7 bisphosphate d0 <-> Glycerone phosphate d0 + D Erythrose4 phosphate d0 | stroma_0 | - | EGV99736.1 or EGV99428.1 or EGW11725.1 or EGW09867.1 or EGW01597.1 or EGW15230.1 | -
Phosphoenolpyruvate D erythrose 4 phosphate C 1 carboxyvinyltransferase phosphate hydrolysing 2 carboxy 2 oxoethyl forming d0 | H2O_d0 + Phosphoenolpyruvate_d0 + D Erythrose4 phosphate d0 -> Phosphate_d0 + DAHP_d0 | stroma_0 | - | EGW15343.1 | -
2 Dehydro 3 deoxy D arabino heptonate 7 phosphate phosphate lyase cyclyzing d0 | DAHP_d0 -> Phosphate_d0 + 5 Dehydroquinate d0 | stroma_0 | - | EGW03836.1 | -
3 Dehydroquinate hydro lyase d0 | 5 Dehydroquinate d0 -> H2O_d0 + 3 Dehydroshikimate d0 | stroma_0 | - | EGW11874.1 | -
Pyridoxamine 5 phosphate oxygen oxidoreductase deaminating d0 | H2O_d0 + O2_d0 + Pyridoxamine phosphate d0 -> NH3_d0 + Pyridoxal phosphate d0 + H2O2_d0 | stroma_0 | - | EGW05259.1 or EGW07049.1 or EGV95377.1 | -
L Glutamate ammonia ligase ADP forming d0 | ATP_d0 + NH3_d0 + L Glutamate d0 -> ADP_d0 + Phosphate_d0 + L Glutamine d0 + H plus d0 | stroma_0 | - | EGV98979.1 or EGW04453.1 or EGW08719.1 or EGW14795.1 | -
D glyceraldehyde 3 phosphate NADP plus oxidoreductase phosphorylating d0 | NADP_d0 + Phosphate_d0 + Glyceraldehyde3 phosphate d0 <-> NADPH_d0 + H plus d0 + 1 3 Bisphospho D glycerate d0 | stroma_0 | - | EGW00730.1 | -
L Proline NADP plus 5 oxidoreductase d0 | NADP_d0 + L Proline d0 <-> NADPH_d0 + 2 H plus d0 + 1 Pyrroline 5 carboxylate d0 | stroma_0 | - | EGW11172.1 or EGW14516.1 | -
carbamoyl phosphate L aspartate carbamoyltransferase d0 | L Aspartate d0 + Carbamoylphosphate_d0 <-> Phosphate_d0 + H plus d0 + N Carbamoyl L aspartate d0 | stroma_0 | - | unknown gene | -
Carbamoyl phosphate L ornithine carbamoyltransferase d0 | Ornithine_d0 + Carbamoylphosphate_d0 <-> Phosphate_d0 + H plus d0 + Citrulline_d0 | stroma_0 | - | EGW09351.1 | -
R01652_d0 | H plus d0 + 2 isopropyl 3 oxosuccinate d0 -> CO2_d0 + 4MOP_d0 | stroma_0 | - | unknown gene | -
FabF_d0 | CO2_d0 + ACP_d0 + 3 oxo cis vaccenoyl ACPs d0 -> Malonyl acyl carrierprotein d0 + Palmitoleoyl ACPs d0 | stroma_0 | - | unknown gene | -
Octanoyl acyl carrier protein malonyl acyl carrier protein C acyltransferase decarboxylating d0 | Octanoyl ACP d0 + Malonyl acyl carrierprotein d0 -> CO2_d0 + 3 oxodecanoyl acp d0 + ACP_d0 | stroma_0 | - | unknown gene | -
3 oxo palmitoyl acyl carrier protein synthase d0 | Malonyl acyl carrierprotein d0 + Myristoyl ACPs d0 <-> CO2_d0 + 3 oxohexadecanoyl acp d0 + ACP_d0 | stroma_0 | - | unknown gene | -
3 oxo stearoyl acyl carrier protein synthase d0 | 2 H plus d0 + Malonyl CoA d0 + Palmitoyl ACP d0 <-> CoA_d0 + CO2_d0 + 3 Oxostearoyl acp d0 | stroma_0 | - | EGV92814.1 | -
3 oxo stearoyl acyl carrier protein reductase d0 | NADP_d0 + R 3 hydroxystearoyl ACPs d0 <-> NADPH_d0 + H plus d0 + 3 Oxostearoyl acp d0 | stroma_0 | - | EGW08657.1 or EGW11545.1 | -
5 10 Methenyltetrahydrofolate 5 hydrolase decyclizing d0 | H2O_d0 + 5 10 Methenyltetrahydrofolate d0 <-> H plus d0 + 10 Formyltetrahydrofolate d0 | stroma_0 | - | EGW10218.1 or EGW10951.1 or EGW09962.1 | -
10 Formyltetrahydrofolate 5 phosphoribosylglycinamide formyltransferase d0 | 10 Formyltetrahydrofolate d0 + GAR_d0 -> H plus d0 + Tetrahydrofolate_d0 + N Formyl GAR d0 | stroma_0 | - | unknown gene | -
Pyridoxine NADP plus 4 oxidoreductase d0 | NADP_d0 + Pyridoxol_d0 <-> NADPH_d0 + H plus d0 + Pyridoxal_d0 | stroma_0 | - | EGW12424.1 or EGV93327.1 | -
L homoserine NADP plus oxidoreductase d0 | NADP_d0 + L Homoserine d0 <-> NADPH_d0 + H plus d0 + L Aspartate4 semialdehyde d0 | stroma_0 | - | EGV93602.1 or EGV99250.1 or EGW13289.1 or EGW10401.1 or EGV99250.1 or EGW13289.1 or EGV93602.1 | -
S dihydroorotate amidohydrolase d0 | H2O_d0 + S Dihydroorotate d0 <-> H plus d0 + N Carbamoyl L aspartate d0 | stroma_0 | - | unknown gene | -
6 Phospho D glucono 1 5 lactone lactonohydrolase d0 | H2O_d0 + 6 phospho D glucono 1 5 lactone d0 <-> H plus d0 + 6 Phospho D gluconate d0 | stroma_0 | - | unknown gene | -
S Aminomethyldihydrolipoylprotein 6S tetrahydrofolate aminomethyltransferase ammonia forming d0 | H2O_d0 + 5 10 Methenyltetrahydrofolate d0 <-> H plus d0 + 5 Formyltetrahydrofolate d0 | stroma_0 | - | EGV94318.1 or EGW11595.1 or EGW03635.1 or EGW02267.1 or EGW01279.1 | -
Shikimate NADP plus 3 oxidoreductase d0 | NADP_d0 + Shikimate_d0 <-> NADPH_d0 + H plus d0 + 3 Dehydroshikimate d0 | stroma_0 | - | EGW11874.1 | -
beta D Glucose 6 phosphate NADP plus 1 oxoreductase d0 | NADP_d0 + beta D Glucose 6 phosphate d0 <-> NADPH_d0 + H plus d0 + 6 phospho D glucono 1 5 lactone d0 | stroma_0 | - | EGW08124.1 or EGV94073.1 or EGV96607.1 or EGW11380.1 | -
L glutamate 5 semialdehyde NADP plus 5 oxidoreductase phosphorylating d0 | NADP_d0 + Phosphate_d0 + L Glutamate5 semialdehyde d0 <-> NADPH_d0 + H plus d0 + L Glutamyl 5 phosphate d0 | stroma_0 | - | EGW08369.1 or EGV95168.1 or EGW06842.1 | -
ATP L glutamate 5 phosphotransferase d0 | ATP_d0 + L Glutamate d0 <-> ADP_d0 + L Glutamyl 5 phosphate d0 | stroma_0 | - | EGW08369.1 or EGV95168.1 or EGW06842.1 | -
ATP GDP phosphotransferase d0 | ATP_d0 + GDP_d0 <-> ADP_d0 + GTP_d0 | stroma_0 | - | EGW08267.1 or EGW14952.1 or EGW08268.1 or EGW04365.1 or EGW04425.1 | -
ATP CDP phosphotransferase d0 | ATP_d0 + CDP_d0 <-> ADP_d0 + CTP_d0 | stroma_0 | - | EGW08267.1 or EGW08268.1 or EGW14952.1 or EGW04365.1 or EGW04425.1 | -
ATP dADP phosphotransferase d0 | ATP_d0 + dADP_d0 <-> ADP_d0 + dATP_d0 | stroma_0 | - | EGW08267.1 or EGW14952.1 or EGW08268.1 or EGW04365.1 or EGW04425.1 | -
ATP 3 phospho D glycerate 1 phosphotransferase d0 | ATP_d0 + 3 Phosphoglycerate d0 <-> ADP_d0 + 1 3 Bisphospho D glycerate d0 | stroma_0 | - | EGW07693.1 or EGW00312.1 or EGW05003.1 or EGW03793.1 | -
ATP dGDP phosphotransferase d0 | ATP_d0 + dGDP_d0 <-> ADP_d0 + dGTP_d0 | stroma_0 | - | EGW04365.1 or EGW04425.1 or EGW08267.1 or EGW08268.1 or EGW14952.1 | -
ATP dTDP phosphotransferase d0 | ATP_d0 + dTDP_d0 <-> ADP_d0 + TTP_d0 | stroma_0 | - | EGW08267.1 or EGW08268.1 or EGW14952.1 or EGW04365.1 or EGW04425.1 | -
ATP dCDP phosphotransferase d0 | ATP_d0 + dCDP_d0 <-> ADP_d0 + dCTP_d0 | stroma_0 | - | EGW04365.1 or EGW04425.1 or EGW14952.1 or EGW08268.1 or EGW08267.1 | -
ATP dUDP phosphotransferase d0 | ATP_d0 + dUDP_d0 <-> ADP_d0 + dUTP_d0 | stroma_0 | - | EGW08267.1 or EGW08268.1 or EGW14952.1 or EGW04425.1 or EGW04365.1 | -
ATP N acetyl L glutamate 5 phosphotransferase d0 | ATP_d0 + N Acetyl L glutamate d0 <-> ADP_d0 + n acetylglutamyl phosphate d0 | stroma_0 | - | EGW04274.1 or EGV97571.1 or EGV98714.1 or EGW00387.1 | -
N acetyl L glutamate 5 semialdehyde NADP plus 5 oxidoreductase phosphrylating d0 | NADP_d0 + Phosphate_d0 + 2 Acetamido 5 oxopentanoate d0 <-> NADPH_d0 + H plus d0 + n acetylglutamyl phosphate d0 | stroma_0 | - | EGW07185.1 | -
Nicotinate nucleotide pyrophosphate phosphoribosyltransferase carboxylating d0 | H plus d0 + PRPP_d0 + Quinolinate_d0 -> CO2_d0 + PPi_d0 + Nicotinate ribonucleotide d0 | stroma_0 | - | unknown gene | -
5 amino 6 5 phosphoribitylaminouracil NADP plus 1 oxidoreductase d0 | NADP_d0 + 5 Amino 6 5 phosphoribitylaminouracil d0 <-> NADPH_d0 + H plus d0 + 5 Amino 6 5 phosphoribosylaminouracil d0 | stroma_0 | - | EGW02274.1 or EGW14836.1 | -
2 5 Diamino 6 hydroxy 4 5 phosphoribosylamino pyrimidine 2 aminohydrolase d0 | H2O_d0 + H plus d0 + 2 5 Diamino 6 5 phosphoribosylamino 4 pyrimidineone d0 -> NH3_d0 + 5 Amino 6 5 phosphoribosylaminouracil d0 | stroma_0 | - | EGW14836.1 or EGW02274.1 | -
1 2 Carboxyphenylamino 1 deoxy D ribulose 5 phosphate carboxy lyasecyclizing d0 | H plus d0 + 1 2 carboxyphenylamino 1 deoxyribulose 5 phosphate d0 -> H2O_d0 + CO2_d0 + Indoleglycerol phosphate d0 | stroma_0 | - | unknown gene | -
GTP 7 8 8 9 dihydrolase diphosphate forming d0 | 3 H2O_d0 + GTP_d0 -> PPi_d0 + Formate_d0 + 3 H plus d0 + 2 5 Diamino 6 5 phosphoribosylamino 4 pyrimidineone d0 | stroma_0 | - | EGW05548.1 | -
2 3 4 5 Tetrahydrodipicolinate NADP plus oxidoreductase d0 | NADP_d0 + tetrahydrodipicolinate_d0 <-> NADPH_d0 + H plus d0 + Dihydrodipicolinate_d0 | stroma_0 | - | unknown gene | -
5 amino 6 D ribitylaminouracil butanedionetransferase d0 | 4 1 D Ribitylamino 5 aminouracil d0 + 3 4 dihydroxy 2 butanone4 phosphate d0 <-> 2 H2O_d0 + Phosphate_d0 + H plus d0 + 6 7 Dimethyl 8 1 D ribityllumazine d0 | stroma_0 | - | unknown gene | -
L Arginine amidinohydrolase d0 | H2O_d0 + L Arginine d0 -> Ornithine_d0 + Urea_d0 | stroma_0 | - | unknown gene | -
N2 Acetyl L ornithine L glutamate N acetyltransferase d0 | L Glutamate d0 + N Acetylornithine d0 <-> Ornithine_d0 + N Acetyl L glutamate d0 | stroma_0 | - | unknown gene | -
hydrogen carbonate L glutamine amido ligase ADP forming carbamate phosphorylating d0 | H2O_d0 + 2 ATP_d0 + L Glutamine d0 + H2CO3_d0 -> 2 ADP_d0 + Phosphate_d0 + L Glutamate d0 + 2 H plus d0 + Carbamoylphosphate_d0 | stroma_0 | - | EGV96663.1 or EGV93658.1 or EGV91942.1 or EGW01709.1 or EGV93657.1 or EGV95871.1 or EGW06385.1 | -
ATP 4 amino 2 methyl 5 phosphomethylpyrimidine phosphotransferase d0 | ATP_d0 + H plus d0 + 4 Amino 5 phosphomethyl 2 methylpyrimidine d0 <-> ADP_d0 + 4 Amino 2 methyl 5 diphosphomethylpyrimidine d0 | stroma_0 | - | EGV95714.1 or EGW14328.1 or EGV95714.1 or EGW14328.1 | -
2 methyl 4 amino 5 hydroxymethylpyrimidine diphosphate 4 methyl 5 2 phosphoethyl thiazole 2 methyl 4 aminopyridine 5 methenyltransferase d0 | 4 Methyl 5 2 phosphoethyl thiazole d0 + 4 Amino 2 methyl 5 diphosphomethylpyrimidine d0 -> PPi_d0 + Thiamine phosphate d0 | stroma_0 | - | EGW14328.1 or EGV95714.1 | -
thiamin monophosphate phosphohydrolase d0 | Phosphate_d0 + Thiamin_d0 <-> H2O_d0 + Thiamine phosphate d0 | stroma_0 | - | unknown gene | -
O phospho L serine phosphohydrolase d0 | H2O_d0 + phosphoserine_d0 <-> Phosphate_d0 + L Serine d0 | stroma_0 | - | EGW01878.1 or EGW12701.1 | -